AGORA2 Streptococcus salivarius JIM8777: Folate metabolism
Organism: Streptococcus salivarius JIM8777
28 reactions and 25 genes.

1. 4-amino-4-deoxychorismate synthase, EC 2.6.1.85
   chorismate + L-glutamine -> 4-amino-4-deoxychorismate + L-glutamate  (cytosol)
   Genes: 347253.5.1142_22.peg or 347253.5.1529_21.peg

2. 4-aminobenzoate synthase, EC 4.1.3.38
   4-amino-4-deoxychorismate -> 4-Aminobenzoate + proton + Pyruvate  (cytosol)
   Genes: 347253.5.1142_22.peg

3. dihydropteroate synthase, EC 2.5.1.15
   2-Amino-4-hydroxy-6-hydroxymethyl-7,8-dihydropteridine + 4-Aminobenzoate -> Dihydropteroate + Water  (cytosol)
   Genes: g.26457.CDS.1903

4. dihydrofolate synthase, EC 6.3.2.12
   ATP + Dihydropteroate + L-glutamate -> ADP + 7,8-Dihydrofolate + proton + hydrogenphosphate  (cytosol)
   Genes: 347253.5.1475_11_19.peg or 347253.5.324_11_19.peg

5. dihydrofolate reductase, EC 1.5.1.3
   7,8-Dihydrofolate + Nicotinamide adenine dinucleotide phosphate <-> Folate + Nicotinamide adenine dinucleotide phosphate - reduced  (cytosol)
   Genes: g.26457.CDS.118

6. Dihydrofolate Reductase, EC 1.5.1.3
   7,8-Dihydrofolate + proton + Nicotinamide adenine dinucleotide phosphate - reduced <-> Nicotinamide adenine dinucleotide phosphate + 5,6,7,8-Tetrahydrofolate  (cytosol)
   Genes: 347253.5.517_12.peg

7. Folylpolyglutamate Synthetase, EC 6.3.2.17
   ATP + 4 L-glutamate + 5,6,7,8-Tetrahydrofolate -> pentaglutamyl folate (THF) + ADP + 3 Water + proton + hydrogenphosphate  (cytosol)
   Genes: 347253.5.peg.1475 or 347253.5.peg.324

8. TetrahydrofolateL-glutamate gamma-ligase (ADP-forming), EC 6.3.2.17
   ATP + L-glutamate + 5,6,7,8-Tetrahydrofolate -> ADP + proton + hydrogenphosphate + Tetrahydrofolyl-[Glu](2)  (cytosol)
   Genes: 347253.5.1475_11_19.peg or 347253.5.324_11_19.peg

9. Formate-Tetrahydrofolate Ligase, EC 6.3.2.17
   ATP + Formate + 5,6,7,8-Tetrahydrofolate -> 10-Formyltetrahydrofolate + ADP + hydrogenphosphate  (cytosol)
   Genes: g.26457.CDS.1731

10. Folylpolyglutamate Synthetase (10Fthf), EC 6.3.2.17
   10-Formyltetrahydrofolate + ATP + 4 L-glutamate -> 10-formyltetrahydrofolate-[Glu](5) + ADP + 3 Water + proton + hydrogenphosphate  (cytosol)
   Genes: (g.26457.CDS.1655 or g.26457.CDS.189) and (g.26457.CDS.1655 or g.26457.CDS.189)

11. Methenyltetrahydrofolate Cyclohydrolase, EC 3.5.4.9
   Water + 5,10-Methenyltetrahydrofolate <-> 10-Formyltetrahydrofolate + proton  (cytosol)
   Genes: g.26457.CDS.1731 or (g.26457.CDS.650 and g.26457.CDS.650)

12. Glutamate formiminotransferase (EC 2.1.2.5) @ Glutamate formyltransferase
   5-Formiminotetrahydrofolate + L-glutamate <-> N-Formimidoyl-L-glutamate + proton + 5,6,7,8-Tetrahydrofolate  (cytosol)
   Genes: g.26457.CDS.1029

13. Glycine Cleavage System, EC 2.1.2.10
   Glycine + Nicotinamide adenine dinucleotide + 5,6,7,8-Tetrahydrofolate -> Carbon dioxide + 5,10-Methylenetetrahydrofolate + Nicotinamide adenine dinucleotide - reduced + Ammonium  (cytosol)
   Genes: g.26457.CDS.518

14. methylenetetrahydrofolate reductase NADPH2, EC 1.5.1.20
   5-Methyltetrahydrofolate + Nicotinamide adenine dinucleotide phosphate <-> 2 proton + 5,10-Methylenetetrahydrofolate + Nicotinamide adenine dinucleotide phosphate - reduced  (cytosol)
   Genes: g.26457.CDS.1838

15. Methylenetetrahydrofolate Dehydrogenase (NADP), EC 1.5.1.5
   5,10-Methylenetetrahydrofolate + Nicotinamide adenine dinucleotide phosphate <-> 5,10-Methenyltetrahydrofolate + Nicotinamide adenine dinucleotide phosphate - reduced  (cytosol)
   Genes: g.26457.CDS.650 and g.26457.CDS.650

16. aminomethyltransferase
   5-formyltetrahydrofolate(2-) + proton <-> Water + 5,10-Methenyltetrahydrofolate  (cytosol)
   Genes: g.26457.CDS.518

17. dihydropteroate synthase, EC 2.5.1.15
   4-Aminobenzoate + 6-hydroxymethyl-dihydropterin pyrophosphate -> Dihydropteroate + Diphosphate  (cytosol)
   Genes: 347253.5.peg.1472

18. dihydropteroate synthase, EC 2.5.1.15
   2-Amino-4-hydroxy-6-hydroxymethyl-7,8-dihydropteridine diphosphate + 4-Aminobenzoate -> Dihydropteroate + Diphosphate  (cytosol)
   Genes: 347253.5.1472.peg

19. Meso-diaminopimelate D-dehydrogenase, EC 1.4.1.16
   meso-2,6-Diaminoheptanedioate + Water + Nicotinamide adenine dinucleotide phosphate <-> proton + L-2-Amino-6-oxopimelate + Nicotinamide adenine dinucleotide phosphate - reduced + Ammonium  (cytosol)
   Genes: 347253.5.199.peg

20. dihydroneopterin aldolase, EC 4.1.2.25
   Dihydroneopterin -> 2-Amino-4-hydroxy-6-hydroxymethyl-7,8-dihydropteridine + glycolaldehyde  (cytosol)
   Genes: 347253.5.1470_7.peg

21. 2-amino-4-hydroxy-6-hydroxymethyldihydropteridine diphosphokinase, EC 2.7.6.3
   2-Amino-4-hydroxy-6-hydroxymethyl-7,8-dihydropteridine + ATP -> 2-Amino-4-hydroxy-6-hydroxymethyl-7,8-dihydropteridine diphosphate + AMP + proton  (cytosol)
   Genes: 347253.5.1469.peg

22. dihydroneopterin aldolase, EC 4.1.2.25
   Dihydroneopterin -> 6-hydroxymethyl dihydropterin + glycolaldehyde  (cytosol)
   Genes: 347253.5.peg.1470

23. 6-hydroxymethyl-dihydropterin pyrophosphokinase, EC 2.7.6.3
   6-hydroxymethyl dihydropterin + ATP -> 6-hydroxymethyl-dihydropterin pyrophosphate + AMP + proton  (cytosol)
   Genes: 347253.5.peg.1469

24. 5-Formethyltetrahydrofolate Cyclo-Ligase, EC 6.3.3.2
   5-formyltetrahydrofolate(2-) + ATP -> ADP + 5,10-Methenyltetrahydrofolate + hydrogenphosphate  (cytosol)
   Genes: g.26457.CDS.1316

25. GTP 7, 8-8, 9-Dihydrolase, EC 3.5.4.16
   GTP + Water -> Formamidopyrimidine nucleoside triphosphate  (cytosol)
   Genes: g.26457.CDS.1897

26. Formamidopyrimidine Nucleoside Triphosphate 7, 8-8, 9-Dihydrolase, EC 3.5.4.16
   Formamidopyrimidine nucleoside triphosphate + Water -> 2,5-Diaminopyrimidine nucleoside triphosphate + Formate + proton  (cytosol)
   Genes: g.26457.CDS.1897

27. GTP 7, 8-8, 9-Dihydrolase, EC 3.5.4.16
   2,5-Diaminopyrimidine nucleoside triphosphate -> 2,5-Diamino-6-(5-triphosphoryl-3,4-trihydroxy-2-oxopentyl)- amino-4-oxopyrimidine  (cytosol)
   Genes: g.26457.CDS.1897

28. 2-Amino-4-Hydroxy-6- (Erythro-1, 2, 3-Trihydroxypropyl) Dihydropteridine Triphosphate 7, 8-8, 9-Dihydrolase, EC 3.5.4.16
   7,8-dihydroneopterin 3-triphosphate(4-) + Water -> 2,5-Diamino-6-(5-triphosphoryl-3,4-trihydroxy-2-oxopentyl)- amino-4-oxopyrimidine  (cytosol)
   Genes: g.26457.CDS.1897